AGORA2 Streptococcus agalactiae GB00082: Transport, extracellular (part 2 of 3)
Organism: Streptococcus agalactiae GB00082
468 reactions and 125 genes.

- meso-2,6-Diaminoheptanedioate [extracellular space] + ATP [cytosol] + H2O [cytosol] -> meso-2,6-Diaminoheptanedioate [cytosol] + ADP [cytosol] + H+ [cytosol] + phosphate [cytosol]. M-diaminopimelic acid ABC transport, no gene assigned.
- Diclofenac Acyl Glucuronide [extracellular space] + H+ [extracellular space] -> Diclofenac Acyl Glucuronide [cytosol] + H+ [cytosol]. Glucuronate transport in via proton symport Diclofenac Acyl Glucuronide, no gene assigned.
- Diclofenac [cytosol] -> Diclofenac [extracellular space]. beta-glucuronidase reaction product export Diclofenac, no gene assigned.
- Di-N-Desethylamiodarone Glucuronide Conjugate (DDEA_Glc) [extracellular space] + H+ [extracellular space] -> Di-N-Desethylamiodarone Glucuronide Conjugate (DDEA_Glc) [cytosol] + H+ [cytosol]. Glucuronate transport in via proton symport Di-N-Desethylamiodarone Glucuronide Conjugate (DDEA_Glc), no gene assigned.
- Di-N-Desethylamiodarone (DDEA) [cytosol] -> Di-N-Desethylamiodarone (DDEA) [extracellular space]. beta-glucuronidase reaction product export Di-N-Desethylamiodarone (DDEA), no gene assigned.
- Desmethylastemozole Glucuronide [extracellular space] + H+ [extracellular space] -> Desmethylastemozole Glucuronide [cytosol] + H+ [cytosol]. Glucuronate transport in via proton symport Desmethylastemozole Glucuronide, no gene assigned.
- Desmethylastemizole [cytosol] -> Desmethylastemizole [extracellular space]. beta-glucuronidase reaction product export Desmethylastemizole, no gene assigned.
- ATP [cytosol] + Gemcitabine [extracellular space] + H2O [cytosol] -> ADP [cytosol] + Gemcitabine [cytosol] + H+ [cytosol] + phosphate [cytosol]. Gemcitabine (2,2-difluorodeoxycytidine) Purine nucleoside ABC transporter, encoded by 1154897.3.323_23.peg or 1154897.3.329_22.peg or 1154897.3.330_23.peg or 1154897.3.331_24.peg or 1154897.3.332_25.peg.
- 2,2-Difluorodeoxyuridine [cytosol] -> 2,2-Difluorodeoxyuridine [extracellular space]. 2,2-Difluorodeoxyuridine export, encoded by 1154897.3.323_23.peg or 1154897.3.329_22.peg or 1154897.3.330_23.peg or 1154897.3.331_24.peg or 1154897.3.332_25.peg.
- Digoxin 16-Glucuronide [extracellular space] + H+ [extracellular space] -> Digoxin 16-Glucuronide [cytosol] + H+ [cytosol]. Glucuronate transport in via proton symport Digoxin 16-Glucuronide, no gene assigned.
- Digoxin [cytosol] -> Digoxin [extracellular space]. beta-glucuronidase reaction product export Digoxin, no gene assigned.
- Deleobuvir Glucuronide [extracellular space] + H+ [extracellular space] -> Deleobuvir Glucuronide [cytosol] + H+ [cytosol]. Glucuronate transport in via proton symport Deleobuvir Glucuronide, no gene assigned.
- Deleobuvir [cytosol] -> Deleobuvir [extracellular space]. beta-glucuronidase reaction product export Deleobuvir, no gene assigned.
- 5-O-Desmethyl Donepezil [cytosol] -> 5-O-Desmethyl Donepezil [extracellular space]. beta-glucuronidase reaction product export 5-O-Desmethyl Donepezil, no gene assigned.
- 6-O-Desmethyldonepezil [cytosol] -> 6-O-Desmethyldonepezil [extracellular space]. beta-glucuronidase reaction product export 6-O-Desmethyldonepezil, no gene assigned.
- Donepezil Metabolite M11 [extracellular space] + H+ [extracellular space] -> Donepezil Metabolite M11 [cytosol] + H+ [cytosol]. Glucuronate transport in via proton symport Donepezil Metabolite M11, no gene assigned.
- Donepezil Metabolite M12 [extracellular space] + H+ [extracellular space] -> Donepezil Metabolite M12 [cytosol] + H+ [cytosol]. Glucuronate transport in via proton symport Donepezil Metabolite M12, no gene assigned.
- Donepezil Metabolite M13 [extracellular space] + H+ [extracellular space] -> Donepezil Metabolite M13 [cytosol] + H+ [cytosol]. Glucuronate transport in via proton symport Donepezil Metabolite M13, no gene assigned.
- Donepezil Metabolite M14 [extracellular space] + H+ [extracellular space] -> Donepezil Metabolite M14 [cytosol] + H+ [cytosol]. Glucuronate transport in via proton symport Donepezil Metabolite M14, no gene assigned.
- Donepezil Metabolite M9 [cytosol] -> Donepezil Metabolite M9 [extracellular space]. beta-glucuronidase reaction product export Donepezil Metabolite M9, no gene assigned.
- Etravarine Dihydroxylated Glucuronide [extracellular space] + H+ [extracellular space] -> Etravarine Dihydroxylated Glucuronide [cytosol] + H+ [cytosol]. Glucuronate transport in via proton symport Etravarine Dihydroxylated Glucuronide, no gene assigned.
- Etravarine Dihydroxylated (M4, M5, M6) [cytosol] -> Etravarine Dihydroxylated (M4, M5, M6) [extracellular space]. beta-glucuronidase reaction product export Etravarine Dihydroxylated (M4  M5  M6), no gene assigned.
- Dihydroxyvoriconazole Glucuronide [extracellular space] + H+ [extracellular space] -> Dihydroxyvoriconazole Glucuronide [cytosol] + H+ [cytosol]. Glucuronate transport in via proton symport Dihydroxyvoriconazole Glucuronide, no gene assigned.
- Dihydroxyvoriconazole [cytosol] -> Dihydroxyvoriconazole [extracellular space]. beta-glucuronidase reaction product export Dihydroxyvoriconazole, no gene assigned.
- ATP [cytosol] + 2-deoxy-D-ribose [extracellular space] + H2O [cytosol] -> ADP [cytosol] + 2-deoxy-D-ribose [cytosol] + H+ [cytosol] + phosphate [cytosol]. Deoxyribose transport via ABC system, encoded by SAG0306_RS114000 and SAG0306_RS113995 and SAG0306_RS114005 and SAG0306_RS114010.
- Dextrorphan O-Glucuronide [extracellular space] + H+ [extracellular space] -> Dextrorphan O-Glucuronide [cytosol] + H+ [cytosol]. Glucuronate transport in via proton symport Dextrorphan O-Glucuronide, no gene assigned.
- Dextrorphan [cytosol] -> Dextrorphan [extracellular space]. beta-glucuronidase reaction product export Dextrorphan, no gene assigned.
- H+ [extracellular space] + D-lactate [extracellular space] <-> H+ [cytosol] + D-lactate [cytosol]. D-Lactate Transport via Proton Symport, no gene assigned.
- Efavirenz Glucuronide [extracellular space] + H+ [extracellular space] -> Efavirenz Glucuronide [cytosol] + H+ [cytosol]. Glucuronate transport in via proton symport Efavirenz Glucuronide, no gene assigned.
- Efavirenz [cytosol] -> Efavirenz [extracellular space]. beta-glucuronidase reaction product export Efavirenz, no gene assigned.
- Eltrombopag Glucuronide (M2) [extracellular space] + H+ [extracellular space] -> Eltrombopag Glucuronide (M2) [cytosol] + H+ [cytosol]. Glucuronate transport in via proton symport Eltrombopag Glucuronide (M2), no gene assigned.
- Eltrombopag M3 (Glucuronide Conjugate) [extracellular space] + H+ [extracellular space] -> Eltrombopag M3 (Glucuronide Conjugate) [cytosol] + H+ [cytosol]. Glucuronate transport in via proton symport Eltrombopag M3 (Glucuronide Conjugate), no gene assigned.
- Eltrombopag M4 (Glucuronide Conjugate) [extracellular space] + H+ [extracellular space] -> Eltrombopag M4 (Glucuronide Conjugate) [cytosol] + H+ [cytosol]. Glucuronate transport in via proton symport Eltrombopag M4 (Glucuronide Conjugate), no gene assigned.
- Eltrombopag [cytosol] -> Eltrombopag [extracellular space]. beta-glucuronidase reaction product export Eltrombopag, no gene assigned.
- Estradiol c [cytosol] -> Estradiol c [extracellular space]. beta-glucuronidase reaction product export estradiol, no gene assigned.
- Estriol c [cytosol] -> Estriol c [extracellular space]. beta-glucuronidase reaction product export estriol, no gene assigned.
- Estrone cytosol [cytosol] -> Estrone cytosol [extracellular space]. beta-glucuronidase reaction product export estrone, no gene assigned.
- Ethanol [extracellular space] + H+ [extracellular space] <-> Ethanol [cytosol] + H+ [cytosol]. ethanol reversible transport via proton symport, no gene assigned.
- Ezetimibe Glucuronide [extracellular space] + H+ [extracellular space] -> Ezetimibe Glucuronide [cytosol] + H+ [cytosol]. Glucuronate transport in via proton symport Ezetimibe Glucuronide, no gene assigned.
- Ezetimibe [cytosol] -> Ezetimibe [extracellular space]. beta-glucuronidase reaction product export Ezetimibe, no gene assigned.
- ATP [cytosol] + Fe2+ [extracellular space] + H2O [cytosol] -> ADP [cytosol] + Fe2+ [cytosol] + H+ [cytosol] + phosphate [cytosol]. iron (II) transport via ABC system, no gene assigned.
- ATP [cytosol] + Fe3+ [extracellular space] + H2O [cytosol] -> ADP [cytosol] + Fe3+ [cytosol] + H+ [cytosol] + phosphate [cytosol]. iron (III) transport via ABC system (EC 3.6.3.30), no gene assigned.
- ATP [cytosol] + Ferrichrome [extracellular space] + H2O [cytosol] -> ADP [cytosol] + Ferrichrome [cytosol] + H+ [cytosol] + phosphate [cytosol]. Ferrichrome transport via ABC module, encoded by unknown genes and SAG0306_RS110925) or unknown genes and (SAG0306_RS118010 or SAG0306_RS110915) and unknown gene).
- ATP [cytosol] + 2 Citrate [extracellular space] + Fe3+ [extracellular space] + H2O [cytosol] -> ADP [cytosol] + 2 Citrate [cytosol] + Fe3+ [cytosol] + H+ [cytosol] + phosphate [cytosol]. iron (III) dicitrate transport via ABC system, encoded by SAG0306_RS110910.
- ATP [cytosol] + Folate [cytosol] + H2O [cytosol] -> ADP [cytosol] + Folate [extracellular space] + H+ [cytosol] + phosphate [cytosol]. Folate Transport by ABCa11, encoded by 1154897.3.786_27.peg.
- Formate [extracellular space] <-> Formate [cytosol]. formate transport via diffusion, no gene assigned.
- D-Fructose [extracellular space] + Phosphoenolpyruvate [cytosol] -> D-Fructose 1-phosphate [cytosol] + Pyruvate [cytosol]. D-fructose transport via PEP:Pyr PTS, encoded by (SAG0306_RS118260 or SAG0306_RS114730) and SAG0306_RS118260 and SAG0306_RS118260 and unknown gene and SAG0306_RS119550.
- fluvstatin-glucuronide [extracellular space] + H+ [extracellular space] -> fluvstatin-glucuronide [cytosol] + H+ [cytosol]. Glucuronate transport in via proton symport fluvstatin-glucuronide, no gene assigned.
- des-isopropyl-dihydro-fluvastatin-tetranor-glucuronide [extracellular space] + H+ [extracellular space] -> des-isopropyl-dihydro-fluvastatin-tetranor-glucuronide [cytosol] + H+ [cytosol]. Glucuronate transport in via proton symport des-isopropyl-dihydro-fluvastatin-tetranor-glucuronide, no gene assigned.
- des-isopropyl-dihydro-fluvastatin-tetranor [cytosol] -> des-isopropyl-dihydro-fluvastatin-tetranor [extracellular space]. beta-glucuronidase reaction product export des-isopropyl-dihydro-fluvastatin-tetranor, no gene assigned.
- fluvastatin [cytosol] -> fluvastatin [extracellular space]. beta-glucuronidase reaction product export fluvastatin, no gene assigned.
- galactitol [extracellular space] + Phosphoenolpyruvate [cytosol] -> Galactitol 1-phosphate [cytosol] + Pyruvate [cytosol]. Galactitol transport via PEP:Pyr PTS, encoded by unknown genes and SAG0306_RS119550 and SAG0306_RS114400.
- ATP [cytosol] + D-Galactose [extracellular space] + H2O [cytosol] -> ADP [cytosol] + D-Galactose [cytosol] + H+ [cytosol] + phosphate [cytosol]. D-galactose transport via ABC system (EC 3.6.3.17), no gene assigned.
- D-Glucosamine [extracellular space] + Phosphoenolpyruvate [cytosol] -> D-Glucosamine 6-phosphate [cytosol] + Pyruvate [cytosol]. D-glucosamine transport via PEP:Pyr PTS, encoded by unknown gene and SAG0306_RS119550.
- ATP [cytosol] + gamma-butyrobetaine [extracellular space] + H2O [cytosol] -> ADP [cytosol] + gamma-butyrobetaine [cytosol] + H+ [cytosol] + phosphate [cytosol]. gbbtn[c] ABC transport, encoded by SAG0306_RS114440 and SAG0306_RS114435 and SAG0306_RS114440.
- glucuronide-conjugate of 3-methoxy-acetaminophen [extracellular space] + H+ [extracellular space] -> glucuronide-conjugate of 3-methoxy-acetaminophen [cytosol] + H+ [cytosol]. Glucuronate transport in via proton symport glucuronide-conjugate of 3-methoxy-acetaminophen, no gene assigned.
- D-glucuronate [extracellular space] + H+ [extracellular space] <-> D-glucuronate [cytosol] + H+ [cytosol]. glucuronate transport in via proton symport, no gene assigned.
- ATP [cytosol] + D-glucose [extracellular space] + H2O [cytosol] -> ADP [cytosol] + D-glucose [cytosol] + H+ [cytosol] + phosphate [cytosol]. D-glucose transport via ABC system (EC 3.6.3.17), encoded by SAG0306_RS115735.
- D-glucose [extracellular space] + Phosphoenolpyruvate [cytosol] -> D-Glucose 6-phosphate [cytosol] + Pyruvate [cytosol]. D-glucose transport via PEP:Pyr PTS, encoded by unknown genes and SAG0306_RS119550 and unknown genes or (SAG0306_RS115900 and SAG0306_RS115900).
- ATP [cytosol] + L-glutamine [extracellular space] + H2O [cytosol] -> ADP [cytosol] + L-glutamine [cytosol] + H+ [cytosol] + phosphate [cytosol]. L-glutamine transport via ABC system (EC 3.6.3.21), encoded by 1154897.3.616_24.peg.
- Galantamine Glucuronide [extracellular space] + H+ [extracellular space] -> Galantamine Glucuronide [cytosol] + H+ [cytosol]. Glucuronate transport in via proton symport Galantamine Glucuronide, no gene assigned.
- Galantamine [cytosol] -> Galantamine [extracellular space]. beta-glucuronidase reaction product export Galantamine, no gene assigned.
- L-glutamate [extracellular space] + H+ [extracellular space] <-> L-glutamate [cytosol] + H+ [cytosol]. L-glutamate transport via proton symport, reversible, no gene assigned.
- ATP [cytosol] + Glycyl-L-asparagine [extracellular space] + H2O [cytosol] -> ADP [cytosol] + Glycyl-L-asparagine [cytosol] + H+ [cytosol] + phosphate [cytosol]. Glycyl-L-asparagine transport via ABC system, encoded by SAG0306_RS114175 or (SAG0306_RS117465 or SAG0306_RS114165) or (SAG0306_RS114170 or SAG0306_RS117470) or (SAG0306_RS114155 or SAG0306_RS111065).
- ATP [cytosol] + Glycyl-L-aspartate [extracellular space] + H2O [cytosol] -> ADP [cytosol] + Glycyl-L-aspartate [cytosol] + H+ [cytosol] + phosphate [cytosol]. Glycyl-L-aspartate transport via ABC system, encoded by SAG0306_RS114175 or (SAG0306_RS114165 or SAG0306_RS117465) or (SAG0306_RS114170 or SAG0306_RS117470) or (SAG0306_RS111065 or SAG0306_RS114155).
- ATP [cytosol] + glycine betaine [extracellular space] + H2O [cytosol] -> ADP [cytosol] + glycine betaine [cytosol] + H+ [cytosol] + phosphate [cytosol]. Glycine betaine transport via ABC system, encoded by (SAG0306_RS114440 and SAG0306_RS114440 and SAG0306_RS114435) or SAG0306_RS116635 or SAG0306_RS0110510 or SAG0306_RS114435.
- glycine betaine [extracellular space] + H+ [extracellular space] <-> glycine betaine [cytosol] + H+ [cytosol]. Glycine betaine transport via proton symport, reversible, encoded by SAG0306_RS112220.
- Glycerol 3-phosphate [extracellular space] + H+ [extracellular space] <-> Glycerol 3-phosphate [cytosol] + H+ [cytosol]. glycerol-3-phosphate transport in via proton symport, encoded by SAG0306_RS117805.
- ATP [cytosol] + Gly-Cys [extracellular space] + H2O [cytosol] -> ADP [cytosol] + Gly-Cys [cytosol] + H+ [cytosol] + phosphate [cytosol]. Gly-Cys ABC transporter, encoded by SAG0306_RS114175 or (SAG0306_RS117465 or SAG0306_RS114165) or (SAG0306_RS117470 or SAG0306_RS114170) or (SAG0306_RS114155 or SAG0306_RS111065).
- Glycerol [cytosol] <-> Glycerol [extracellular space]. Glycerol Transport via Channel, encoded by QOR44_RS01580 or SAG0306_RS111545 or SAG0306_RS115190.
- ATP [cytosol] + Glycyl-L-glutamine [extracellular space] + H2O [cytosol] -> ADP [cytosol] + Glycyl-L-glutamine [cytosol] + H+ [cytosol] + phosphate [cytosol]. Glycyl-L-glutamine transport via ABC system, encoded by SAG0306_RS114175 or (SAG0306_RS114165 or SAG0306_RS117465) or (SAG0306_RS117470 or SAG0306_RS114170) or (SAG0306_RS111065 or SAG0306_RS114155).
- ATP [cytosol] + Glycyl-L-glutamate [extracellular space] + H2O [cytosol] -> ADP [cytosol] + Glycyl-L-glutamate [cytosol] + H+ [cytosol] + phosphate [cytosol]. Glycyl-L-glutamate transport via ABC system, encoded by SAG0306_RS114175 or (SAG0306_RS117465 or SAG0306_RS114165) or (SAG0306_RS117470 or SAG0306_RS114170) or (SAG0306_RS111065 or SAG0306_RS114155).
- Glycylleucine [extracellular space] + H+ [extracellular space] -> Glycylleucine [cytosol] + H+ [cytosol]. Transport of Glycylleucine by the Apical Pept1 Amino Acid Transporters, encoded by SAG0306_RS114175 or (SAG0306_RS117465 or SAG0306_RS114165) or (SAG0306_RS117470 or SAG0306_RS114170) or (SAG0306_RS111065 or SAG0306_RS114155).
- ATP [cytosol] + Glycyl-L-methionine [extracellular space] + H2O [cytosol] -> ADP [cytosol] + Glycyl-L-methionine [cytosol] + H+ [cytosol] + phosphate [cytosol]. Glycyl-L-methionine transport via ABC system, encoded by SAG0306_RS114175 or (SAG0306_RS117465 or SAG0306_RS114165) or (SAG0306_RS117470 or SAG0306_RS114170) or (SAG0306_RS111065 or SAG0306_RS114155).
- ATP [cytosol] + Glycylphenylalanine [extracellular space] + H2O [cytosol] -> ADP [cytosol] + Glycylphenylalanine [cytosol] + H+ [cytosol] + phosphate [cytosol]. Glycyl-L-phenylalanine transport via ABC system, encoded by SAG0306_RS114175 or (SAG0306_RS114165 or SAG0306_RS117465) or (SAG0306_RS114170 or SAG0306_RS117470) or (SAG0306_RS111065 or SAG0306_RS114155).
- ATP [cytosol] + Glycylproline [extracellular space] + H2O [cytosol] -> ADP [cytosol] + Glycylproline [cytosol] + H+ [cytosol] + phosphate [cytosol]. Glycyl-L-proline transport via ABC system, encoded by SAG0306_RS114175 or (SAG0306_RS114165 or SAG0306_RS117465) or (SAG0306_RS114170 or SAG0306_RS117470) or (SAG0306_RS111065 or SAG0306_RS114155).
- ATP [cytosol] + Glycyl-L-tyrosine [extracellular space] + H2O [cytosol] -> ADP [cytosol] + Glycyl-L-tyrosine [cytosol] + H+ [cytosol] + phosphate [cytosol]. Glycyl-L-tyrosine transport via ABC system, encoded by SAG0306_RS114175 or (SAG0306_RS114165 or SAG0306_RS117465) or (SAG0306_RS114170 or SAG0306_RS117470) or (SAG0306_RS114155 or SAG0306_RS111065).
- Gemfibrozil 1-O-Beta-Glucuronide [extracellular space] + H+ [extracellular space] -> Gemfibrozil 1-O-Beta-Glucuronide [cytosol] + H+ [cytosol]. Glucuronate transport in via proton symport Gemfibrozil 1-O-Beta-Glucuronide, no gene assigned.
- M3 Glucuronide [extracellular space] + H+ [extracellular space] -> M3 Glucuronide [cytosol] + H+ [cytosol]. Glucuronate transport in via proton symport M3 Glucuronide, no gene assigned.
- Gemfibrozil M3 (Benzoic Acid Metabolite) [cytosol] -> Gemfibrozil M3 (Benzoic Acid Metabolite) [extracellular space]. beta-glucuronidase reaction product export Gemfibrozil M3 (Benzoic Acid Metabolite), no gene assigned.
- M2 Glucuronide [extracellular space] + H+ [extracellular space] -> M2 Glucuronide [cytosol] + H+ [cytosol]. Glucuronate transport in via proton symport M2 Glucuronide, no gene assigned.
- Gemfibrozil M2 (Benzyl Alcohol Metabolite) [cytosol] -> Gemfibrozil M2 (Benzyl Alcohol Metabolite) [extracellular space]. beta-glucuronidase reaction product export Gemfibrozil M2 (Benzyl Alcohol Metabolite), no gene assigned.
- M1 Glucuronide [extracellular space] + H+ [extracellular space] -> M1 Glucuronide [cytosol] + H+ [cytosol]. Glucuronate transport in via proton symport M1 Glucuronide, no gene assigned.
- Gemfibrozil M1 (4-Ring Hydroxylated Metabolite) [cytosol] -> Gemfibrozil M1 (4-Ring Hydroxylated Metabolite) [extracellular space]. beta-glucuronidase reaction product export Gemfibrozil M1 (4-Ring Hydroxylated Metabolite), no gene assigned.
- Gemfibrozil [cytosol] -> Gemfibrozil [extracellular space]. beta-glucuronidase reaction product export Gemfibrozil, no gene assigned.
- glucuronide-thiomethyl-acetaminophen conjugate [extracellular space] + H+ [extracellular space] -> glucuronide-thiomethyl-acetaminophen conjugate [cytosol] + H+ [cytosol]. Glucuronate transport in via proton symport glucuronide-thiomethyl-acetaminophen conjugate, no gene assigned.
- H2O [extracellular space] <-> H2O [cytosol]. H2O Transport via Diffusion, no gene assigned.
- ATP [cytosol] + H2O [cytosol] + Protoheme [extracellular space] -> ADP [cytosol] + H+ [cytosol] + Protoheme [cytosol] + phosphate [cytosol]. Heme transport via ABC system (EC 3.6.3.41), no gene assigned.
- L-histidine [cytosol] <-> L-histidine [extracellular space]. Transport of L-Histidine by Y+ Transporter, encoded by 1154897.3.629_16.peg.
- 4-Amino-5-hydroxymethyl-2-methylpyrimidine [extracellular space] + ATP [cytosol] + H2O [cytosol] -> 4-Amino-5-hydroxymethyl-2-methylpyrimidine [cytosol] + ADP [cytosol] + H+ [cytosol] + phosphate [cytosol]. Hydroxymethylpyrimidine transport via ABC, encoded by 1154897.3.1403.peg.
- H+ [extracellular space] + Hesperetin 3,7-Diglucuronide [extracellular space] -> H+ [cytosol] + Hesperetin 3,7-Diglucuronide [cytosol]. Glucuronate transport in via proton symport Hesperetin 3 7-Diglucuronide, no gene assigned.
- H+ [extracellular space] + Hesperetin 3-O-Glucuronide 7-Sulfate [extracellular space] -> H+ [cytosol] + Hesperetin 3-O-Glucuronide 7-Sulfate [cytosol]. Glucuronate transport in via proton symport Hesperetin 3-O-Glucuronide 7-Sulfate, no gene assigned.
- Hesperetin 3-O-Sulfate [cytosol] -> Hesperetin 3-O-Sulfate [extracellular space]. beta-glucuronidase reaction product export Hesperetin 3-O-Sulfate, no gene assigned.
- H+ [extracellular space] + Hesperetin 7-O-Glucuronide 3-Sulfate [extracellular space] -> H+ [cytosol] + Hesperetin 7-O-Glucuronide 3-Sulfate [cytosol]. Glucuronate transport in via proton symport Hesperetin 7-O-Glucuronide 3-Sulfate, no gene assigned.
- Hesperetin 7-O-Sulfate [cytosol] -> Hesperetin 7-O-Sulfate [extracellular space]. beta-glucuronidase reaction product export Hesperetin 7-O-Sulfate, no gene assigned.
- Hesperetin [cytosol] -> Hesperetin [extracellular space]. beta-glucuronidase reaction product export Hesperetin, no gene assigned.
- H+ [extracellular space] + ibuprofen acyl glucuronide [extracellular space] -> H+ [cytosol] + ibuprofen acyl glucuronide [cytosol]. Glucuronate transport in via proton symport ibuprofen acyl glucuronide, no gene assigned.
- ibuprofen-S [cytosol] -> ibuprofen-S [extracellular space]. beta-glucuronidase reaction product export ibuprofen-S, no gene assigned.
- ATP [cytosol] + H2O [cytosol] + L-isoleucine [extracellular space] -> ADP [cytosol] + H+ [cytosol] + L-isoleucine [cytosol] + phosphate [cytosol]. L-isoleucine transport via ABC system, encoded by 1154897.3.711.peg or 1154897.3.712_25.peg or 1154897.3.713_26.peg or 1154897.3.714_23.peg or 1154897.3.715_22.peg.
- L-isoleucine [extracellular space] <-> L-isoleucine [cytosol]. Transport of L-Isoleucine  via Diffusion, encoded by 1154897.3.1666_29.peg.
- H+ [extracellular space] + L-isoleucine [extracellular space] -> H+ [cytosol] + L-isoleucine [cytosol]. L isoleucine transport in via proton symport, encoded by SAG0306_RS115260 or SAG0306_RS117300.
- L-isoleucine [extracellular space] + Sodium [extracellular space] -> L-isoleucine [cytosol] + Sodium [cytosol]. Transport of L-Isoleucine  via Sodium Symport, encoded by 1154897.3.1123_27.peg or 1154897.3.693_27.peg.
- H+ [extracellular space] + Indomethacin Glucuronide [extracellular space] -> H+ [cytosol] + Indomethacin Glucuronide [cytosol]. Glucuronate transport in via proton symport Indomethacin Glucuronide, no gene assigned.
- Indomethacin [cytosol] -> Indomethacin [extracellular space]. beta-glucuronidase reaction product export Indomethacin, no gene assigned.
- H+ [extracellular space] + Indanyl Glucuronide M1 [extracellular space] -> H+ [cytosol] + Indanyl Glucuronide M1 [cytosol]. Glucuronate transport in via proton symport Indanyl Glucuronide M1, no gene assigned.
- Indinavir [cytosol] -> Indinavir [extracellular space]. beta-glucuronidase reaction product export Indinavir, no gene assigned.
- H+ [extracellular space] + Isosorbide 5-Mononitrate 2-Beta-D-Glucuronide [extracellular space] -> H+ [cytosol] + Isosorbide 5-Mononitrate 2-Beta-D-Glucuronide [cytosol]. Glucuronate transport in via proton symport Isosorbide 5-Mononitrate 2-Beta-D-Glucuronide, no gene assigned.
- Isosorbide 5-Mononitrate [cytosol] -> Isosorbide 5-Mononitrate [extracellular space]. beta-glucuronidase reaction product export Isosorbide 5-Mononitrate, no gene assigned.
- H+ [extracellular space] + Ketoprofen Glucuronide [extracellular space] -> H+ [cytosol] + Ketoprofen Glucuronide [cytosol]. Glucuronate transport in via proton symport Ketoprofen Glucuronide, no gene assigned.
- Ketoprofen (2-(3-Benzoylphenyl)Propionic Acid) [cytosol] -> Ketoprofen (2-(3-Benzoylphenyl)Propionic Acid) [extracellular space]. beta-glucuronidase reaction product export Ketoprofen (2-(3-Benzoylphenyl)Propionic Acid), no gene assigned.
- ATP [cytosol] + H2O [cytosol] + L-leucine [extracellular space] -> ADP [cytosol] + H+ [cytosol] + L-leucine [cytosol] + phosphate [cytosol]. L-leucine transport via ABC system, encoded by 1154897.3.711.peg or 1154897.3.712_25.peg or 1154897.3.713_26.peg or 1154897.3.714_23.peg or 1154897.3.715_22.peg.
- H+ [extracellular space] + L-leucine [extracellular space] <-> H+ [cytosol] + L-leucine [cytosol]. L-leucine reversible transport via proton symport, encoded by SAG0306_RS117300 or SAG0306_RS115260.
- L-leucine [extracellular space] + Sodium [extracellular space] -> L-leucine [cytosol] + Sodium [cytosol]. Transport of L-Leucine via Sodium Symport, encoded by 1154897.3.1123_27.peg or 1154897.3.693_27.peg.
- Losartan-E3174/ losartan-M6 [cytosol] -> Losartan-E3174/ losartan-M6 [extracellular space]. beta-glucuronidase reaction product export Losartan-E3174/ losartan-M6, no gene assigned.
- H+ [extracellular space] + Losartan-N1-glucuronide [extracellular space] -> H+ [cytosol] + Losartan-N1-glucuronide [cytosol]. Glucuronate transport in via proton symport Losartan-N1-glucuronide, no gene assigned.
- H+ [extracellular space] + Losartan-M4 (glucuronide derivative) [extracellular space] -> H+ [cytosol] + Losartan-M4 (glucuronide derivative) [cytosol]. Glucuronate transport in via proton symport Losartan-M4 (glucuronide derivative), no gene assigned.
- H+ [extracellular space] + Losartan-N2-glucuronide / Losartan-M7 [extracellular space] -> H+ [cytosol] + Losartan-N2-glucuronide / Losartan-M7 [cytosol]. Glucuronate transport in via proton symport Losartan-N2-glucuronide / Losartan-M7, no gene assigned.
- Losartan [cytosol] -> Losartan [extracellular space]. beta-glucuronidase reaction product export Losartan, no gene assigned.
- H+ [extracellular space] + L-lysine [extracellular space] <-> H+ [cytosol] + L-lysine [cytosol]. L-lysine reversible transport via proton symport, encoded by 1154897.3.1371_25.peg.
- H+ [extracellular space] + L-lactate [extracellular space] <-> H+ [cytosol] + L-lactate [cytosol]. L-Lactate Reversible Transport via Proton Symport, no gene assigned.
- ATP [cytosol] + H2O [cytosol] + Maltohexaose [extracellular space] -> ADP [cytosol] + H+ [cytosol] + Maltohexaose [cytosol] + phosphate [cytosol]. maltohexaose transport via ABC system, encoded by SAG0306_RS117780 or SAG0306_RS117775 or SAG0306_RS117785.
- ATP [cytosol] + H2O [cytosol] + maltotriose [extracellular space] -> ADP [cytosol] + H+ [cytosol] + maltotriose [cytosol] + phosphate [cytosol]. Maltotriose transport via ABC system (EC 3.6.3), encoded by unknown gene and SAG0306_RS117780 and SAG0306_RS117785 and SAG0306_RS117775.
- ATP [cytosol] + H2O [cytosol] + Maltose [extracellular space] -> ADP [cytosol] + H+ [cytosol] + Maltose [cytosol] + phosphate [cytosol]. maltose transport via ABC system (EC 3.6.3.19), encoded by SAG0306_RS115735 or (SAG0306_RS117785 and SAG0306_RS117775 and SAG0306_RS117780).
- Maltose [extracellular space] + Phosphoenolpyruvate [cytosol] -> Maltose 6-phosphate [cytosol] + Pyruvate [cytosol]. maltose transport via PEP:Pyr PTS, encoded by SAG0306_RS115900 and SAG0306_RS119550 and SAG0306_RS115900 and unknown gene.
- D-Mannose [extracellular space] + Phosphoenolpyruvate [cytosol] -> D-Mannose 6-phosphate [cytosol] + Pyruvate [cytosol]. D-mannose transport via PEP:Pyr PTS, encoded by (SAG0306_RS120340 or SAG0306_RS115845) or (SAG0306_RS120345 and SAG0306_RS120350 and SAG0306_RS119550 and SAG0306_RS120350 and unknown gene).
- H+ [extracellular space] + Midazolam-Glucuronide [extracellular space] -> H+ [cytosol] + Midazolam-Glucuronide [cytosol]. Glucuronate transport in via proton symport Midazolam-glucuronide, no gene assigned.
- H+ [extracellular space] + Midazolam Glucuronide [extracellular space] -> H+ [cytosol] + Midazolam Glucuronide [cytosol]. Glucuronate transport in via proton symport Midazolam Glucuronide, no gene assigned.
- Midazolam [cytosol] -> Midazolam [extracellular space]. beta-glucuronidase reaction product export Midazolam, no gene assigned.
- ATP [cytosol] + H2O [cytosol] + L-methionyl-L-alanine [extracellular space] -> ADP [cytosol] + H+ [cytosol] + L-methionyl-L-alanine [cytosol] + phosphate [cytosol]. L-methionyl-L-alanine transport via ABC system, encoded by SAG0306_RS114175 or (SAG0306_RS117465 or SAG0306_RS114165) or (SAG0306_RS114170 or SAG0306_RS117470) or (SAG0306_RS111065 or SAG0306_RS114155).
- ATP [cytosol] + H2O [cytosol] + D-Methionine [extracellular space] -> ADP [cytosol] + H+ [cytosol] + D-Methionine [cytosol] + phosphate [cytosol]. D-methionine transport via ABC system, encoded by (SAG0306_RS115250 or SAG0306_RS119780) and (SAG0306_RS111270 or SAG0306_RS115235 or SAG0306_RS119775) and unknown gene.
- ATP [cytosol] + H2O [cytosol] + L-Methionine Sulfoxide [extracellular space] -> ADP [cytosol] + H+ [cytosol] + L-Methionine Sulfoxide [cytosol] + phosphate [cytosol]. L-methionine S-oxide transport via ABC system, encoded by (SAG0306_RS111270 or SAG0306_RS119775 or SAG0306_RS115235) and unknown gene and (SAG0306_RS119780 or SAG0306_RS115250).
- ATP [cytosol] + H2O [cytosol] + L-methionine-R-sulfoxide [extracellular space] -> ADP [cytosol] + H+ [cytosol] + L-methionine-R-sulfoxide [cytosol] + phosphate [cytosol]. L-methionine R-oxide transport via ABC system, encoded by (SAG0306_RS115250 or SAG0306_RS119780) and (SAG0306_RS115235 or SAG0306_RS119775 or SAG0306_RS111270) and unknown gene.
- ATP [cytosol] + H2O [cytosol] + L-methionine [extracellular space] -> ADP [cytosol] + H+ [cytosol] + L-methionine [cytosol] + phosphate [cytosol]. L-methionine transport via ABC system, encoded by 1154897.3.1119_28.peg or 1154897.3.1120_27.peg or 1154897.3.1121_26.peg or 1154897.3.1126_23.peg or 1154897.3.1866_23.peg or 1154897.3.1884_23.peg.
- H+ [extracellular space] + Misonidazole Glucuronide [extracellular space] -> H+ [cytosol] + Misonidazole Glucuronide [cytosol]. Glucuronate transport in via proton symport Misonidazole Glucuronide, no gene assigned.
- Misonidazole [cytosol] -> Misonidazole [extracellular space]. beta-glucuronidase reaction product export Misonidazole, no gene assigned.
- Menaquinone 7 [extracellular space] -> Menaquinone 7 [cytosol]. Menaquinone secretion (menaquinone 7), no gene assigned.
- D-Mannitol [extracellular space] + Phosphoenolpyruvate [cytosol] -> D-Mannitol 1-phosphate [cytosol] + Pyruvate [cytosol]. mannitol transport via PEP:Pyr PTS, encoded by unknown gene and SAG0306_RS119550 and unknown genes.
- ATP [cytosol] + H2O [cytosol] + Mn2+ [extracellular space] -> ADP [cytosol] + H+ [cytosol] + Mn2+ [cytosol] + phosphate [cytosol]. manganese transport via ABC system (EC 3.6.3.35), encoded by unknown gene and SAG0306_RS117405 and SAG0306_RS117395 and SAG0306_RS117400.
- H+ [extracellular space] + Mn2+ [extracellular space] -> H+ [cytosol] + Mn2+ [cytosol]. manganese transport in via proton symport, encoded by SAG0306_RS119920.
- H+ [extracellular space] + Morphine 3-Glucuronide [extracellular space] -> H+ [cytosol] + Morphine 3-Glucuronide [cytosol]. Glucuronate transport in via proton symport Morphine 3-Glucuronide, no gene assigned.
- H+ [extracellular space] + Morphine 6-Glucuronide [extracellular space] -> H+ [cytosol] + Morphine 6-Glucuronide [cytosol]. Glucuronate transport in via proton symport Morphine 6-Glucuronide, no gene assigned.
- Morphine [cytosol] -> Morphine [extracellular space]. beta-glucuronidase reaction product export Morphine, no gene assigned.
- H+ [extracellular space] + Metronidazole Beta-D-Glucuronide [extracellular space] -> H+ [cytosol] + Metronidazole Beta-D-Glucuronide [cytosol]. Glucuronate transport in via proton symport Metronidazole Beta-D-Glucuronide, no gene assigned.
- Metronidazole [cytosol] -> Metronidazole [extracellular space]. beta-glucuronidase reaction product export Metronidazole, no gene assigned.
- ATP [cytosol] + H2O [cytosol] + Nicotinate [extracellular space] -> ADP [cytosol] + H+ [cytosol] + Nicotinate [cytosol] + phosphate [cytosol]. Nicotinic acid transport in via ABC transporter, encoded by 1154897.3.734.peg.
- H+ [extracellular space] + Sodium [cytosol] <-> H+ [cytosol] + Sodium [extracellular space]. Sodium Proton Antiporter (H:Na Is 1:1), encoded by (SAG0306_RS115560 or SAG0306_RS119010) or (unknown gene and (SAG0306_RS119010 or SAG0306_RS115560)).
- Ammonium [extracellular space] <-> Ammonium [cytosol]. Transport of Ammonium ion (EC 3.2.1.18), no gene assigned.
- H+ [extracellular space] + Nisoldipine (M5) Glucuronide [extracellular space] -> H+ [cytosol] + Nisoldipine (M5) Glucuronide [cytosol]. Glucuronate transport in via proton symport Nisoldipine (M5) Glucuronide, no gene assigned.
- Nisoldipine (M5) [cytosol] -> Nisoldipine (M5) [extracellular space]. beta-glucuronidase reaction product export Nisoldipine (M5), no gene assigned.
- H+ [extracellular space] + Norverapamil Glucuronide [extracellular space] -> H+ [cytosol] + Norverapamil Glucuronide [cytosol]. Glucuronate transport in via proton symport Norverapamil Glucuronide, no gene assigned.
- Norverapamil [cytosol] -> Norverapamil [extracellular space]. beta-glucuronidase reaction product export Norverapamil, no gene assigned.